Pathway: Metabolic pathways - Enterococcus faecalis 62 (part 5 of 5)
KEGG pathway efl01100
Organism: Enterococcus faecalis 62 (Prokaryotes > Bacteria > Bacilli > Enterococcus)
Genes are placed on KEGG's reference pathway by orthology. The organism may not use every step.

## Further reactions
  sn-Glycerol 3-phosphate <=> 1-Acyl-sn-glycerol 3-phosphate. Acyl phosphate + sn-Glycerol 3-phosphate <=> 1-Acyl-sn-glycerol 3-phosphate + Orthophosphate (R12241, EC 2.3.1.275). Catalysed by acyl phosphate:glycerol-3-phosphate acyltransferase: plsY (EF62_2021).
  1,2-Diacyl-sn-glycerol <=> Phosphatidate. ATP + 1,2-Diacyl-sn-glycerol <=> ADP + Phosphatidate (R02240, EC 2.7.1.107). Catalysed by diacylglycerol kinase (ATP): EF62_1113.
  1,2-Diacyl-sn-glycerol <=> 3-D-Glucosyl-1,2-diacylglycerol. UDP-glucose + 1,2-Diacyl-sn-glycerol <=> UDP + 3-D-Glucosyl-1,2-diacylglycerol (R02689, EC 2.4.1.336). Catalysed by 1,2-diacylglycerol 3-beta-glucosyltransferase: EF62_2683.
  Diglucosyldiacylglycerol <=> Glycerophosphoglycoglycerolipid. Phosphatidylglycerol + Diglucosyldiacylglycerol <=> 1,2-Diacyl-sn-glycerol + Glycerophosphoglycoglycerolipid (R05081, EC 2.7.8.20). Catalysed by lipoteichoic acid synthase: EF62_1708, EF62_2184.
  1,2-Diacyl-sn-glycerol <=> 1,2-Diacyl-3-alpha-D-glucosyl-sn-glycerol. UDP-glucose + 1,2-Diacyl-sn-glycerol <=> UDP + 1,2-Diacyl-3-alpha-D-glucosyl-sn-glycerol (R10850, EC 2.4.1.337). Catalysed by 1,2-diacylglycerol 3-alpha-glucosyltransferase: EF62_2986.
  1,2-Diacyl-3-alpha-D-glucosyl-sn-glycerol <=> alpha-Kojibiosyldiacylglycerol. UDP-glucose + 1,2-Diacyl-3-alpha-D-glucosyl-sn-glycerol <=> UDP + alpha-Kojibiosyldiacylglycerol (R05164, EC 2.4.1.208). Catalysed by 1,2-diacylglycerol-3-alpha-glucose alpha-1,2-glucosyltransferase: EF62_2987.
  alpha-Kojibiosyldiacylglycerol <=> Glycerophosphoglycoglycerolipid. Phosphatidylglycerol + alpha-Kojibiosyldiacylglycerol <=> 1,2-Diacyl-sn-glycerol + Glycerophosphoglycoglycerolipid (R10849, EC 2.7.8.20). Catalysed by lipoteichoic acid synthase: EF62_1708, EF62_2184.
  N-Acetyl-D-glucosamine 6-phosphate <=> D-Glucosamine 6-phosphate. N-Acetyl-D-glucosamine 6-phosphate + H2O <=> D-Glucosamine 6-phosphate + Acetate (R02059, EC 3.5.1.25). Catalysed by N-acetylglucosamine-6-phosphate deacetylase: nagA_1 (EF62_0121), nagA_2 (EF62_1760).
  N-Acetyl-D-glucosamine 6-phosphate <=> N-Acetyl-D-mannosamine 6-phosphate (R02087, EC 5.1.3.9). Catalysed by N-acylglucosamine-6-phosphate 2-epimerase: EF62_0453, EF62_0907.
  N-Acetyl-D-glucosamine 6-phosphate <=> N-Acetylmuramic acid 6-phosphate. (R)-Lactate + N-Acetyl-D-glucosamine 6-phosphate <=> N-Acetylmuramic acid 6-phosphate + H2O (R08555, EC 4.2.1.126). Catalysed by N-acetylmuramic acid 6-phosphate etherase: murQ (EF62_2654).
  Taurocholate <=> Cholic acid. Taurocholate + H2O <=> Cholic acid + Taurine (R02797, EC 3.5.1.24). Catalysed by choloylglycine hydrolase: cbh (EF62_0879).
  Glycocholate <=> Cholic acid. Glycocholate + H2O <=> Cholic acid + Glycine (R05835, EC 3.5.1.24). Catalysed by choloylglycine hydrolase: cbh.
  Globotriaosylceramide <=> Globoside. H2O + Globoside <=> N-Acetyl-D-galactosamine + Globotriaosylceramide (R05963, EC 3.2.1.52). Catalysed by hexosaminidase: endoE.
  GM3 <=> GM2. GM2 + H2O <=> GM3 + N-Acetyl-D-galactosamine (R06004, EC 3.2.1.52). Catalysed by hexosaminidase: endoE.
  5-Dehydro-4-deoxy-D-glucuronate <=> (4S)-4,6-Dihydroxy-2,5-dioxohexanoate (R04383, EC 5.3.1.17). Catalysed by 4-deoxy-L-threo-5-hexosulose-uronate ketol-isomerase: EF62_0758.
  Ethanolamine <=> Acetaldehyde. Ethanolamine <=> Acetaldehyde + Ammonia (R00749, EC 4.3.1.7). Catalysed by ethanolamine ammonia-lyase large subunit: eutB (EF62_2010); ethanolamine ammonia-lyase small subunit: eutC (EF62_2009); ethanolamine utilization protein EutA: eutA (EF62_2011).
  CDP-diacylglycerol <=> Phosphatidylglycerophosphate. CDP-diacylglycerol + sn-Glycerol 3-phosphate <=> CMP + Phosphatidylglycerophosphate (R01801, EC 2.7.8.5). Catalysed by CDP-diacylglycerol---glycerol-3-phosphate 3-phosphatidyltransferase: pgsA (EF62_0215).
  Phosphatidylglycerophosphate <=> Phosphatidylglycerol. Phosphatidylglycerophosphate + H2O <=> Phosphatidylglycerol + Orthophosphate (R02029, EC 3.1.3.27). Catalysed by phosphatidylglycerophosphatase: EF62_2971.
  Cardiolipin <=> Phosphatidylglycerol. 2 Phosphatidylglycerol <=> Cardiolipin + Glycerol (R07390, EC 2.7.8.-). Catalysed by cardiolipin synthase A/B: EF62_1001, EF62_1990.
  D-Glucose 6-phosphate <=> D-Glucose. ATP + D-Glucose <=> ADP + D-Glucose 6-phosphate (R00299, EC 2.7.1.2). Catalysed by glucokinase: EF62_2940.
  D-Glucose 6-phosphate <=> D-Fructose 6-phosphate (R00771, EC 5.3.1.9). Catalysed by glucose-6-phosphate isomerase: EF62_1867.
  Lactosylceramide sulfate <=> Gangliotriaosylceramide-II3 sulfate. Gangliotriaosylceramide-II3 sulfate + H2O <=> Lactosylceramide sulfate + N-Acetyl-D-galactosamine (R12963, EC 3.2.1.52). Catalysed by hexosaminidase: endoE.
  Glutathione disulfide <=> Glutathione. 2 Glutathione + NADP+ <=> Glutathione disulfide + NADPH + H+ (R00115, EC 1.8.1.7). Catalysed by glutathione reductase (NADPH): gor (EF62_0323).
  4-Hydroxy-2-oxoglutarate <=> Glyoxylate. 4-Hydroxy-2-oxoglutarate <=> Pyruvate + Glyoxylate (R00470, EC 4.1.3.42). Catalysed by 2-dehydro-3-deoxyphosphogluconate aldolase / (4S)-4-hydroxy-2-oxoglutarate aldolase: eda_1, eda_2, EF62_0935, EF62_2584, EF62_2598.
  L-Asparagine <=> L-Aspartate. L-Asparagine + H2O <=> L-Aspartate + Ammonia (R00485, EC 3.5.1.1). Catalysed by L-asparaginase: EF62_1613.
  ITP <=> IMP. ITP + H2O <=> IMP + Diphosphate (R00720, EC 3.6.1.66). Catalysed by XTP/dITP diphosphohydrolase: EF62_0319.
  ITP <=> IDP. ATP + IDP <=> ADP + ITP (R00722, EC 2.7.4.6). Catalysed by nucleoside-diphosphate kinase: EF62_1473.
  Ethanol <=> Acetaldehyde. Ethanol + NAD+ <=> Acetaldehyde + NADH + H+ (R00754, EC 1.1.1.1). Catalysed by acetaldehyde dehydrogenase / alcohol dehydrogenase: adhE.
  D-Ribose <=> D-Ribose 5-phosphate. ATP + D-Ribose <=> ADP + D-Ribose 5-phosphate (R01051, EC 2.7.1.15). Catalysed by ribokinase: rbsK (EF62_0048), EF62_2288.
  ADP-ribose <=> D-Ribose 5-phosphate. ADP-ribose + H2O <=> AMP + D-Ribose 5-phosphate (R01054, EC 3.6.1.13, 3.6.1.-). Catalysed by ADP-ribose diphosphatase: EF62_2855.
  Butanal <=> Butanoyl-CoA. Butanal + CoA + NAD+ <=> Butanoyl-CoA + NADH + H+ (R01172, EC 1.2.1.10). Catalysed by acetaldehyde dehydrogenase (acetylating): eutE; acetaldehyde dehydrogenase / alcohol dehydrogenase: adhE.
  Butanoylphosphate <=> Butanoyl-CoA. Butanoyl-CoA + Orthophosphate <=> CoA + Butanoylphosphate (R01174, EC 2.3.1.19). Catalysed by phosphate butyryltransferase: ptb (EF62_2041).
  L-Asparagine <=> 2-Oxosuccinamate. L-Asparagine + 2-Oxo acid <=> 2-Oxosuccinamate + L-Amino acid (R01346, EC 2.6.1.14). Catalysed by asparagine---oxo-acid transaminase: EF62_2560.
  Acyl-[acyl-carrier protein] <=> trans-2,3-Dehydroacyl-[acyl-carrier protein]. Acyl-[acyl-carrier protein] + NADP+ <=> trans-2,3-Dehydroacyl-[acyl-carrier protein] + NADPH + H+ (R01404, EC 1.3.1.10). Catalysed by enoyl-[acyl-carrier protein] reductase I: fabI.
  5-Methylcytosine <=> Thymine. 5-Methylcytosine + H2O <=> Thymine + Ammonia (R01411, EC 3.5.4.1). Catalysed by cytosine/creatinine deaminase: EF62_0723.
  D-Xylose <=> D-Xylulose (R01432, EC 5.3.1.5). Catalysed by xylose isomerase: xylA.
  Cob(I)alamin <=> Cobamide coenzyme. ATP + Cob(I)alamin <=> Triphosphate + Cobamide coenzyme (R01492, EC 2.5.1.17). Catalysed by cob(I)alamin adenosyltransferase: EF62_2016.
  Butanoylphosphate <=> Butanoic acid. ATP + Butanoic acid <=> ADP + Butanoylphosphate (R01688, EC 2.7.2.7). Catalysed by butyrate kinase: buk (EF62_2040).
  (R)-S-Lactoylglutathione <=> (R)-Lactate. (R)-S-Lactoylglutathione + H2O <=> Glutathione + (R)-Lactate (R01736, EC 3.1.2.6). Catalysed by hydroxyacylglutathione hydrolase: EF62_2650.
  Imidazole-4-acetaldehyde <=> Imidazole-4-acetate. Imidazole-4-acetaldehyde + NAD+ + H2O <=> Imidazole-4-acetate + NADH + H+ (R04065, EC 1.2.1.3). Catalysed by aldehyde dehydrogenase (NAD+): EF62_0622.
  D-Mannitol 1-phosphate <=> D-Fructose 6-phosphate. D-Mannitol 1-phosphate + NAD+ <=> D-Fructose 6-phosphate + NADH + H+ (R00758, EC 1.1.1.17). Catalysed by mannitol-1-phosphate 5-dehydrogenase: mtlD (EF62_0745).
  (S)-Lactaldehyde <=> Methylglyoxal. (S)-Lactaldehyde + NADP+ <=> Methylglyoxal + NADPH + H+ (R02260, EC 1.1.1.283). Catalysed by methylglyoxal/glyoxal reductase: EF62_0999, EF62_1588.
  (S)-Lactaldehyde <=> Methylglyoxal. (S)-Lactaldehyde + NAD+ <=> Methylglyoxal + NADH + H+ (R10715, EC 1.1.1.6). Catalysed by glycerol dehydrogenase: EF62_1809.
  Nicotinamide-beta-riboside <=> Nicotinamide. Nicotinamide-beta-riboside + Orthophosphate <=> Nicotinamide + alpha-D-Ribose 1-phosphate (R02294, EC 2.4.2.1). Catalysed by purine-nucleoside phosphorylase: deoD-1; purine-nucleoside phosphorylase: deoD-2.
  Nicotinamide D-ribonucleotide <=> NAD+. ATP + Nicotinamide D-ribonucleotide <=> Diphosphate + NAD+ (R00137, EC 2.7.7.18). Catalysed by nicotinate-nucleotide adenylyltransferase: nadD.
  Deoxycytidine <=> Deoxyuridine. Deoxycytidine + H2O <=> Deoxyuridine + Ammonia (R02485, EC 3.5.4.5). Catalysed by cytidine deaminase: cdd, EF62_1037.
  Deoxyuridine <=> dUMP. ATP + Deoxyuridine <=> ADP + dUMP (R02099, EC 2.7.1.21). Catalysed by thymidine kinase: EF62_2726.
  Deoxyuridine <=> Uracil. Deoxyuridine + Orthophosphate <=> Uracil + 2-Deoxy-D-ribose 1-phosphate (R02484, EC 2.4.2.2, 2.4.2.1). Catalysed by pyrimidine-nucleoside phosphorylase: pdp; purine-nucleoside phosphorylase: deoD-1; purine-nucleoside phosphorylase: deoD-2.
  (R)-S-Lactoylglutathione <=> Methylglyoxal. (R)-S-Lactoylglutathione <=> Glutathione + Methylglyoxal (R02530, EC 4.4.1.5). Catalysed by lactoylglutathione lyase: EF62_1130, EF62_1590.
  Mannitol <=> D-Mannitol 1-phosphate. Protein N(pi)-phospho-L-histidine + Mannitol <=> Protein histidine + D-Mannitol 1-phosphate (R02704, EC 2.7.1.197). Catalysed by mannitol PTS system EIIA component: EF62_0740, mltF (EF62_0744); mannitol PTS system EIICBA or EIICB component: EF62_0738, mtlA (EF62_0743).
  beta-D-Fructose 6-phosphate <=> alpha-D-Glucose 6-phosphate. alpha-D-Glucose 6-phosphate <=> beta-D-Fructose 6-phosphate (R02740, EC 5.3.1.9). Catalysed by glucose-6-phosphate isomerase: EF62_1867.
  2-Deoxy-D-ribose 1-phosphate <=> 2-Deoxy-D-ribose 5-phosphate (R02749, EC 5.4.2.7). Catalysed by phosphopentomutase: deoB.
  2-Deoxy-D-ribose 5-phosphate <=> D-Glyceraldehyde 3-phosphate. 2-Deoxy-D-ribose 5-phosphate <=> D-Glyceraldehyde 3-phosphate + Acetaldehyde (R01066, EC 4.1.2.4). Catalysed by deoxyribose-phosphate aldolase: deoC (EF62_0546).
  2-Deoxy-D-ribose 5-phosphate <=> Deoxyribose. 2-Deoxy-D-ribose 5-phosphate + ADP <=> Deoxyribose + ATP (R02750, EC 2.7.1.15). Catalysed by ribokinase: rbsK, EF62_2288.
  3-Oxoacyl-[acyl-carrier protein] <=> (3R)-3-Hydroxyacyl-[acyl-carrier protein]. (3R)-3-Hydroxyacyl-[acyl-carrier protein] + NADP+ <=> 3-Oxoacyl-[acyl-carrier protein] + NADPH + H+ (R02767, EC 1.1.1.100). Catalysed by 3-oxoacyl-[acyl-carrier protein] reductase: fabG_2, fabG_1.
  (3R)-3-Hydroxyacyl-[acyl-carrier protein] <=> trans-2,3-Dehydroacyl-[acyl-carrier protein]. (3R)-3-Hydroxyacyl-[acyl-carrier protein] <=> trans-2,3-Dehydroacyl-[acyl-carrier protein] + H2O (R10208, EC 4.2.1.59). Catalysed by 3-hydroxyacyl-[acyl-carrier-protein] dehydratase: fabZ-1, fabZ.
  UDP-N-acetylmuramoyl-L-alanine <=> UDP-N-acetylmuramoyl-L-alanyl-D-glutamate. ATP + UDP-N-acetylmuramoyl-L-alanine + D-Glutamate <=> ADP + Orthophosphate + UDP-N-acetylmuramoyl-L-alanyl-D-glutamate (R02783, EC 6.3.2.9). Catalysed by UDP-N-acetylmuramoylalanine--D-glutamate ligase: murD (EF62_1427).
  UDP-N-acetylmuramoyl-L-alanyl-gamma-D-glutamyl-L-lysine <=> UDPMurNAc(oyl-L-Ala-D-gamma-Glu-L-Lys-D-Ala-D-Ala). ATP + UDP-N-acetylmuramoyl-L-alanyl-gamma-D-glutamyl-L-lysine + D-Alanyl-D-alanine <=> ADP + Orthophosphate + UDPMurNAc(oyl-L-Ala-D-gamma-Glu-L-Lys-D-Ala-D-Ala) (R04573, EC 6.3.2.10). Catalysed by UDP-N-acetylmuramoyl-tripeptide--D-alanyl-D-alanine ligase: murF.
  UDPMurNAc(oyl-L-Ala-D-gamma-Glu-L-Lys-D-Ala-D-Ala) <=> MurAc(oyl-L-Ala-D-gamma-Glu-L-Lys-D-Ala-D-Ala)-diphospho-undecaprenol. UDPMurNAc(oyl-L-Ala-D-gamma-Glu-L-Lys-D-Ala-D-Ala) + di-trans,poly-cis-Undecaprenyl phosphate <=> UMP + MurAc(oyl-L-Ala-D-gamma-Glu-L-Lys-D-Ala-D-Ala)-diphospho-undecaprenol (R05629, EC 2.7.8.13). Catalysed by phospho-N-acetylmuramoyl-pentapeptide-transferase: mraY.
  MurAc(oyl-L-Ala-D-gamma-Glu-L-Lys-D-Ala-D-Ala)-diphospho-undecaprenol <=> Undecaprenyl-diphospho-N-acetylmuramoyl-(N-acetylglucosamine)-L-alanyl-gamma-D-glutamyl-L-lysyl-D-alanyl-D-alanine. MurAc(oyl-L-Ala-D-gamma-Glu-L-Lys-D-Ala-D-Ala)-diphospho-undecaprenol + UDP-N-acetyl-alpha-D-glucosamine <=> Undecaprenyl-diphospho-N-acetylmuramoyl-(N-acetylglucosamine)-L-alanyl-gamma-D-glutamyl-L-lysyl-D-alanyl-D-alanine + UDP (R05662, EC 2.4.1.227). Catalysed by UDP-N-acetylglucosamine--N-acetylmuramyl-(pentapeptide) pyrophosphoryl-undecaprenol N-acetylglucosamine transferase: murG.
  Undecaprenyl-diphospho-N-acetylmuramoyl-(N-acetylglucosamine)-L-alanyl-gamma-D-glutamyl-L-lysyl-D-alanyl-D-alanine <=> Undecaprenyl-diphospho-N-acetylmuramoyl-(N-acetylglucosamine)-L-alanyl-D-isoglutaminyl-L-lysyl-D-alanyl-D-alanine. ATP + Undecaprenyl-diphospho-N-acetylmuramoyl-(N-acetylglucosamine)-L-alanyl-gamma-D-glutamyl-L-lysyl-D-alanyl-D-alanine + Ammonia <=> ADP + Orthophosphate + Undecaprenyl-diphospho-N-acetylmuramoyl-(N-acetylglucosamine)-L-alanyl-D-isoglutaminyl-L-lysyl-D-alanyl-D-alanine (R05030, EC 6.3.5.13). Catalysed by lipid II isoglutaminyl synthase (glutamine-hydrolysing): EF62_2754; lipid II isoglutaminyl synthase (glutamine-hydrolysing): EF62_2753.
  Undecaprenyl-diphospho-N-acetylmuramoyl-(N-acetylglucosamine)-L-alanyl-gamma-D-glutamyl-L-lysyl-D-alanyl-D-alanine <=> Undecaprenyl-diphospho-N-acetylmuramoyl-(N-acetylglucosamine)-L-alanyl-gamma-D-glutamyl-L-lysyl-(L-alanyl)-D-alanyl-D-alanine. L-Alanyl-tRNA + Undecaprenyl-diphospho-N-acetylmuramoyl-(N-acetylglucosamine)-L-alanyl-gamma-D-glutamyl-L-lysyl-D-alanyl-D-alanine <=> tRNA(Ala) + Undecaprenyl-diphospho-N-acetylmuramoyl-(N-acetylglucosamine)-L-alanyl-gamma-D-glutamyl-L-lysyl-(L-alanyl)-D-alanyl-D-alanine (R08779, EC 2.3.2.10). Catalysed by serine/alanine adding enzyme: murM (EF62_2819).
  Undecaprenyl-diphospho-N-acetylmuramoyl-(N-acetylglucosamine)-L-alanyl-gamma-D-glutamyl-L-lysyl-(L-alanyl)-D-alanyl-D-alanine <=> Undecaprenyl-diphospho-N-acetylmuramoyl-(N-acetylglucosamine)-L-alanyl-gamma-D-glutamyl-L-lysyl-(L-alanyl-L-alanyl)-D-alanyl-D-alanine. L-Alanyl-tRNA + Undecaprenyl-diphospho-N-acetylmuramoyl-(N-acetylglucosamine)-L-alanyl-gamma-D-glutamyl-L-lysyl-(L-alanyl)-D-alanyl-D-alanine <=> tRNA(Ala) + Undecaprenyl-diphospho-N-acetylmuramoyl-(N-acetylglucosamine)-L-alanyl-gamma-D-glutamyl-L-lysyl-(L-alanyl-L-alanyl)-D-alanyl-D-alanine (R08780, EC 2.3.2.-). Catalysed by alanine adding enzyme: EF62_2450.
  XTP <=> Xanthosine 5'-phosphate. XTP + H2O <=> Xanthosine 5'-phosphate + Diphosphate (R02720, EC 3.6.1.66). Catalysed by XTP/dITP diphosphohydrolase: EF62_0319.
  Pantetheine <=> Pantetheine 4'-phosphate. ATP + Pantetheine <=> ADP + Pantetheine 4'-phosphate (R02971, EC 2.7.1.33). Catalysed by type I pantothenate kinase: coaA.
  3-Mercaptolactate <=> Mercaptopyruvate. 3-Mercaptolactate + NAD+ <=> Mercaptopyruvate + NADH + H+ (R03104, EC 1.1.1.27). Catalysed by L-lactate dehydrogenase: EF62_0623, ldh-2.
  UDP-N-acetylmuramoyl-L-alanine <=> UDP-N-acetylmuramate. ATP + UDP-N-acetylmuramate + L-Alanine <=> ADP + Orthophosphate + UDP-N-acetylmuramoyl-L-alanine (R03193, EC 6.3.2.8). Catalysed by UDP-N-acetylmuramate--alanine ligase: murC (EF62_2276).
  4-Trimethylammoniobutanal <=> 4-Trimethylammoniobutanoate. 4-Trimethylammoniobutanal + NAD+ + H2O <=> 4-Trimethylammoniobutanoate + NADH + H+ (R03283, EC 1.2.1.3). Catalysed by aldehyde dehydrogenase (NAD+): EF62_0622.
  2',3'-Cyclic AMP <=> 3'-AMP. 2',3'-Cyclic AMP + H2O <=> 3'-AMP (R03537, EC 3.1.4.16). Catalysed by 2',3'-cyclic-nucleotide 2'-phosphodiesterase / 3'-nucleotidase: EF62_0009; 2',3'-cyclic-nucleotide 2'-phosphodiesterase: EF62_0240.
  3'-AMP <=> Adenosine. 3'-AMP + H2O <=> Adenosine + Orthophosphate (R01562, EC 3.1.3.6). Catalysed by 2',3'-cyclic-nucleotide 2'-phosphodiesterase / 3'-nucleotidase: EF62_0009.
  2',3'-Cyclic UMP <=> 3'-UMP. 2',3'-Cyclic UMP + H2O <=> 3'-UMP (R03538, EC 3.1.4.16). Catalysed by 2',3'-cyclic-nucleotide 2'-phosphodiesterase / 3'-nucleotidase: EF62_0009; 2',3'-cyclic-nucleotide 2'-phosphodiesterase: EF62_0240.
  3'-UMP <=> Uridine. 3'-UMP + H2O <=> Uridine + Orthophosphate (R01877, EC 3.1.3.6). Catalysed by 2',3'-cyclic-nucleotide 2'-phosphodiesterase / 3'-nucleotidase: EF62_0009.
  Carbamate <=> Carbamoyl phosphate. ATP + Carbamate <=> ADP + Carbamoyl phosphate (R01395, EC 2.7.2.2, 6.3.5.5). Catalysed by carbamate kinase: arcC, arcC_2, agcC, arcC_3; carbamoyl-phosphate synthase large subunit: carB; carbamoyl-phosphate synthase small subunit: carA.
  D-Allulose 6-phosphate <=> D-Fructose 6-phosphate (R09031, EC 5.1.3.-). Catalysed by D-allulose-6-phosphate 3-epimerase: EF62_1900.
  L-Selenocysteine <=> L-Alanine + Hydrogen selenide. L-Selenocysteine + Reduced acceptor <=> Hydrogen selenide + L-Alanine + Acceptor (R03599, EC 4.4.1.16). Catalysed by cysteine desulfurase / selenocysteine lyase: sufS (EF62_2614).
  Hydrogen selenide <=> Selenophosphoric acid. ATP + Hydrogen selenide + H2O <=> AMP + Selenophosphoric acid + Orthophosphate (R03595, EC 2.7.9.3). Catalysed by selenide, water dikinase: selD (EF62_2737).
  Selenophosphoric acid <=> L-Selenocysteinyl-tRNA(Sec). L-Seryl-tRNA(Sec) + Selenophosphoric acid <=> L-Selenocysteinyl-tRNA(Sec) + Orthophosphate (R08219, EC 2.9.1.1). Catalysed by L-seryl-tRNA(Ser) seleniumtransferase: EF62_0062, EF62_1210.
  Glutaminyl-tRNA <=> L-Glutamyl-tRNA(Gln). Glutaminyl-tRNA + L-Glutamate + Orthophosphate + ADP <=> L-Glutamyl-tRNA(Gln) + L-Glutamine + ATP + H2O (R03905, EC 6.3.5.7). Catalysed by aspartyl-tRNA(Asn)/glutamyl-tRNA(Gln) amidotransferase subunit A: gatA (EF62_1111); aspartyl-tRNA(Asn)/glutamyl-tRNA(Gln) amidotransferase subunit B: gatB (EF62_1112); aspartyl-tRNA(Asn)/glutamyl-tRNA(Gln) amidotransferase subunit C: gatC (EF62_1110).
  L-Glutamyl-tRNA(Gln) <=> L-Glutamate. ATP + L-Glutamate + tRNA(Gln) <=> AMP + Diphosphate + L-Glutamyl-tRNA(Gln) (R03651, EC 6.1.1.24). Catalysed by nondiscriminating glutamyl-tRNA synthetase: gltX.
  2',3'-Cyclic CMP <=> 3'-CMP. 2',3'-Cyclic CMP + H2O <=> 3'-CMP (R03929, EC 3.1.4.16). Catalysed by 2',3'-cyclic-nucleotide 2'-phosphodiesterase / 3'-nucleotidase: EF62_0009; 2',3'-cyclic-nucleotide 2'-phosphodiesterase: EF62_0240.
  3'-CMP <=> Cytidine. 3'-CMP + H2O <=> Cytidine + Orthophosphate (R02370, EC 3.1.3.6). Catalysed by 2',3'-cyclic-nucleotide 2'-phosphodiesterase / 3'-nucleotidase: EF62_0009.
  Globoside <=> alpha-D-Galactosyl-(1->4)-beta-D-galactosyl-(1->4)-beta-D-glucosyl-(1<->1)-ceramide. alpha-D-Galactosyl-(1->4)-beta-D-galactosyl-(1->4)-beta-D-glucosyl-(1<->1)-ceramide + N-Acetyl-D-galactosamine <=> Globoside + H2O (R04184, EC 3.2.1.52). Catalysed by hexosaminidase: endoE.
  N-Acetyl-D-galactosaminyl-(N-acetylneuraminyl)-D-galactosyl-D-glucosylceramide <=> GM3. N-Acetyl-D-galactosaminyl-(N-acetylneuraminyl)-D-galactosyl-D-glucosylceramide + H2O <=> GM3 + N-Acetyl-D-galactosamine (R04586, EC 3.2.1.52). Catalysed by hexosaminidase: endoE.
  5-Hydroxyindoleacetaldehyde <=> 5-Hydroxyindoleacetate. 5-Hydroxyindoleacetaldehyde + NAD+ + H2O <=> 5-Hydroxyindoleacetate + H+ + NADH (R04903, EC 1.2.1.3). Catalysed by aldehyde dehydrogenase (NAD+): EF62_0622.
  L-Selenocystathionine <=> Selenohomocysteine. L-Selenocystathionine + H2O <=> Selenohomocysteine + Ammonia + Pyruvate (R04941, EC 4.4.1.13). Catalysed by cysteine-S-conjugate beta-lyase: metC; cysteine-S-conjugate beta-lyase: EF62_0004, EF62_0418.
  L-Selenomethionine <=> Selenomethionyl-tRNA(Met). ATP + L-Selenomethionine + tRNA(Met) <=> AMP + Diphosphate + Selenomethionyl-tRNA(Met) (R04773, EC 6.1.1.10). Catalysed by methionyl-tRNA synthetase: metG (EF62_1303).
  GA2 <=> Lactosylceramide. GA2 + H2O <=> Lactosylceramide + N-Acetyl-D-galactosamine (R03492, EC 3.2.1.52). Catalysed by hexosaminidase: endoE.
  2',3'-Cyclic GMP <=> Guanosine 3'-phosphate. 2',3'-Cyclic GMP + H2O <=> Guanosine 3'-phosphate (R05135, EC 3.1.4.16). Catalysed by 2',3'-cyclic-nucleotide 2'-phosphodiesterase / 3'-nucleotidase: EF62_0009; 2',3'-cyclic-nucleotide 2'-phosphodiesterase: EF62_0240.
  Guanosine 3'-phosphate <=> Guanosine. Guanosine 3'-phosphate + H2O <=> Guanosine + Orthophosphate (R02148, EC 3.1.3.6). Catalysed by 2',3'-cyclic-nucleotide 2'-phosphodiesterase / 3'-nucleotidase: EF62_0009.
  trans-3-Chloroacrylic acid <=> trans-3-Chloroallyl aldehyde. trans-3-Chloroallyl aldehyde + H2O <=> trans-3-Chloroacrylic acid + 2 H+ (R05237, EC 1.2.1.3). Catalysed by aldehyde dehydrogenase (NAD+): EF62_0622.
  trans-3-Chloroallyl aldehyde <=> trans-3-Chloro-2-propene-1-ol. trans-3-Chloro-2-propene-1-ol + NAD+ <=> trans-3-Chloroallyl aldehyde + NADH + H+ (R05233, EC 1.1.1.1). Catalysed by acetaldehyde dehydrogenase / alcohol dehydrogenase: adhE.
  cis-3-Chloroacrylic acid <=> cis-3-Chloroallyl aldehyde. cis-3-Chloroallyl aldehyde + H2O <=> cis-3-Chloroacrylic acid + 2 H+ (R05238, EC 1.2.1.3). Catalysed by aldehyde dehydrogenase (NAD+): EF62_0622.
  cis-3-Chloroallyl aldehyde <=> cis-3-Chloro-2-propene-1-ol. cis-3-Chloro-2-propene-1-ol + NAD+ <=> cis-3-Chloroallyl aldehyde + NADH + H+ (R05234, EC 1.1.1.1). Catalysed by acetaldehyde dehydrogenase / alcohol dehydrogenase: adhE.
  Chloroacetic acid <=> Chloroacetaldehyde. Chloroacetaldehyde + NAD+ + H2O <=> Chloroacetic acid + NADH + H+ (R05286, EC 1.2.1.3). Catalysed by aldehyde dehydrogenase (NAD+): EF62_0622.
  Chloroacetic acid <=> Glycolate. Chloroacetic acid + H2O <=> Glycolate + Hydrochloric acid (R05287, EC 3.8.1.2). Catalysed by 2-haloacid dehalogenase: EF62_1195.
  4-Chlorocatechol <=> 5-Chloro-2-hydroxymuconic semialdehyde. 4-Chlorocatechol + Oxygen <=> 5-Chloro-2-hydroxymuconic semialdehyde (R05406, EC 1.13.11.2). Catalysed by catechol 2,3-dioxygenase: EF62_1024, EF62_2759.
  D-Sorbitol <=> Sorbitol 6-phosphate. Protein N(pi)-phospho-L-histidine + D-Sorbitol <=> Protein histidine + Sorbitol 6-phosphate (R05820, EC 2.7.1.198). Catalysed by glucitol/sorbitol PTS system EIIA component: gutA (EF62_0364), EF62_2770; glucitol/sorbitol PTS system EIIB component: gutB (EF62_0365); glucitol/sorbitol PTS system EIIC component: gutC (EF62_0366).
  Sorbitol 6-phosphate <=> D-Fructose 6-phosphate. Sorbitol 6-phosphate + NAD+ <=> D-Fructose 6-phosphate + NADH + H+ (R07133, EC 1.1.1.140). Catalysed by sorbitol-6-phosphate 2-dehydrogenase: gutF (EF62_0369).
  (R)-Lipoate <=> Lipoyl-AMP. ATP + (R)-Lipoate <=> Diphosphate + Lipoyl-AMP (R07770, EC 6.3.1.20). Catalysed by lipoate---protein ligase: EF62_1018, EF62_2895.
  N-Acetyl-D-galactosamine <=> N-Acetyl-D-galactosamine 6-phosphate. N-Acetyl-D-galactosamine + Protein N(pi)-phospho-L-histidine <=> N-Acetyl-D-galactosamine 6-phosphate + Protein histidine (R08366, EC 2.7.1.-). Catalysed by N-acetylgalactosamine PTS system EIIA component: EF62_0123; N-acetylgalactosamine PTS system EIIB component: EF62_0122; N-acetylgalactosamine PTS system EIIC component: EF62_0120; N-acetylgalactosamine PTS system EIID component: EF62_0119, EF62_0995.
  D-Galactosamine <=> D-Galactosamine 6-phosphate. D-Galactosamine + Protein N(pi)-phospho-L-histidine <=> D-Galactosamine 6-phosphate + Protein histidine (R08367, EC 2.7.1.-). Catalysed by N-acetylgalactosamine PTS system EIIA component: EF62_0123.
  Linamarin <=> Acetone cyanohydrin. Linamarin + H2O <=> Acetone cyanohydrin + beta-D-Glucose (R10040, EC 3.2.1.21). Catalysed by beta-glucosidase: EF62_1682.
  Maltose 6'-phosphate <=> Maltose. Maltose 6'-phosphate + H2O <=> Maltose + Orthophosphate (R10486, EC 3.1.3.90). Catalysed by maltose 6'-phosphate phosphatase: EF62_1332.
  Propane-1,2-diol <=> Hydroxyacetone. Propane-1,2-diol + NAD+ <=> Hydroxyacetone + NADH + H+ (R10717, EC 1.1.1.6). Catalysed by glycerol dehydrogenase: EF62_1809.
  (S)-2-Aminobutanoate <=> 2-Oxobutanoate. (S)-2-Aminobutanoate + 2-Oxoglutarate <=> 2-Oxobutanoate + L-Glutamate (R10991, EC 2.6.1.42). Catalysed by branched-chain amino acid aminotransferase: ilvE.
  (R)-Lipoate <=> Enzyme N6-(lipoyl)lysine. ATP + (R)-Lipoate + [Lipoyl-carrier protein]-L-lysine <=> Protein N6-(lipoyl)lysine + AMP + Diphosphate (R11143, EC 6.3.1.20). Catalysed by lipoate---protein ligase: EF62_1018, EF62_2895.
  Acyl-[acyl-carrier protein] <=> Acyl phosphate. Acyl-[acyl-carrier protein] + Orthophosphate <=> Acyl phosphate + Acyl-carrier protein (R12240, EC 2.3.1.274). Catalysed by phosphate acyltransferase: plsX (EF62_0178).
  (R)-Lipoate <=> Lipoylprotein. ATP + (R)-Lipoate + Glycine cleavage system H <=> Lipoylprotein + AMP + Diphosphate (R12433, EC 6.3.1.20). Catalysed by lipoate---protein ligase: EF62_1018, EF62_2895.
  Dihydrolipoate <=> Dihydrolipoyl-AMP. ATP + Dihydrolipoate <=> Dihydrolipoyl-AMP + Diphosphate (R12434). Catalysed by lipoate---protein ligase: EF62_1018, EF62_2895.
  Daidzin <=> Daidzein. Daidzin + H2O <=> Daidzein + beta-D-Glucose (R13051, EC 3.2.1.21). Catalysed by beta-glucosidase: EF62_1682.
  Acyl-[acyl-carrier protein] + Malonyl-[acyl-carrier protein] <=> 3-Oxoacyl-[acyl-carrier protein] + CO2 + Acyl-carrier protein (R02768, EC 2.3.1.179). Catalysed by 3-oxoacyl-[acyl-carrier-protein] synthase II: fabF-1, fabF.

## Other genes on the map
  EF62_2952: Penicillin binding protein, transpeptidase (2B) [K00687]
  EF62_1870: V-type ATPase, subunit F [K02107]
  atpB (EF62_2781): ATP synthase F0, A subunit [K02108]
  atpF (EF62_2779): ATP synthase F0, B subunit [K02109]
  atpE (EF62_2780): ATP synthase F0, C subunit [K02110]
  atpA (EF62_2777): ATP synthase F1, alpha subunit [K02111; EC 7.1.2.2, 7.2.2.1]
  atpD (EF62_2775): ATP synthase F1, beta subunit [K02112; EC 7.1.2.2, 7.2.2.1]
  atpH (EF62_2778): ATP synthase F1, delta subunit [K02113]
  atpC (EF62_2774): ATP synthase F1, epsilon subunit [K02114]
  atpG (EF62_2776): ATP synthase F1, gamma subunit [K02115]
  EF62_1876: V-type sodium ATPase subunit A [K02117; EC 7.1.2.2, 7.2.2.1]
  EF62_1877: V-type sodium ATPase subunit B [K02118]
  EF62_1874: V-type sodium ATPase subunit C [K02119]
  EF62_1878: V-type ATPase, subunit D [K02120]
  EF62_1873: V-type ATPase, subunit E [K02121]
  EF62_1875: V-type ATPase subunit F [K02122]
  EF62_1871: V-type Sodium ATP synthase subunit I [K02123]
  EF62_1872: V-type Sodium ATP synthase subunit K [K02124]
  nagB (EF62_0788): glucosamine-6-phosphate isomerase [K02564; EC 3.5.99.6]
  EF62_2114: multimodular transpeptidase-transglycosylase PBP 1B [K03693]
  EF62_0311: pyridine nucleotide-disulfide oxidoreductase family protein [K03885; EC 1.6.5.9]
  EF62_2417: pyridine nucleotide-disulfide oxidoreductase family protein [K03885; EC 1.6.5.9]
  EF62_1598: penicillin-binding protein 1A [K05366; EC 2.4.99.28, 3.4.16.4]
  pbp5 (EF62_2955): D-alanyl-D-alanine carboxypeptidase [K07260; EC 3.4.17.14]
  EF62_1052: penicillin-binding protein, 2A family protein [K12555; EC 2.4.99.28, 3.4.16.4]
  pbpC (EF62_1425): penicillin binding protein transpeptidase domain protein [K12556]
  EF62_2694: penicillin-binding protein 3 [K18149]
  EF62_1003: tyrosine decarboxylase [K22330; EC 4.1.1.25]

## Modules complete in this genome
  Cysteine biosynthesis, serine => cysteine (M00021)
  Tetrahydrofolate biosynthesis, GTP => THF (M00126)
  C10-C20 isoprenoid biosynthesis, bacteria (M00364)
  De novo purine biosynthesis, PRPP + glutamine => IMP (M00048)
  Adenine ribonucleotide biosynthesis, IMP => ADP,ATP (M00049)
  Guanine ribonucleotide biosynthesis, IMP => GDP,GTP (M00050)
  Pyrimidine ribonucleotide biosynthesis, UMP => UDP/UTP,CDP/CTP (M00052)
  Deoxyribonucleotide biosynthesis, ADP/GDP/CDP/UDP => dATP/dGTP/dCTP/dUTP (M00053)
  C1-unit interconversion, prokaryotes (M00140)
  Glycolysis, core module involving three-carbon compounds (M00002)
  Pentose phosphate pathway (Pentose phosphate cycle) (M00004)
  PRPP biosynthesis, ribose-5P => PRPP (M00005)
  Pentose phosphate pathway, oxidative phase, glucose-6P => ribulose-5P (M00006)
  Glycolysis (Embden-Meyerhof pathway), glucose => pyruvate (M00001)
  Pantothenate biosynthesis, valine/L-aspartate => pantothenate (M00119)
  Lysine biosynthesis, acetyl-DAP pathway, aspartate => lysine (M00525)
  Pentose phosphate pathway, non-oxidative phase, fructose-6P => ribose-5P (M00007)
  Proline biosynthesis, glutamate => proline (M00015)
  Threonine biosynthesis, aspartate => homoserine => threonine (M00018)
  Coenzyme A biosynthesis, pantothenate => CoA (M00120)
  UDP-Glc biosynthesis, Glc => UDP-Glc (M00549)
  Ascorbate degradation, ascorbate => D-xylulose-5P (M00550)
  Galactose degradation, Leloir pathway, galactose => alpha-D-glucose-1P (M00632)
  UDP-Gal biosynthesis, Gal => UDP-Gal (M00554)
  F-type ATPase, prokaryotes and chloroplasts (M00157)
  V/A-type ATPase, prokaryotes (M00159)
  Phosphate acetyltransferase-acetate kinase pathway, acetyl-CoA => acetate (M00579)
  Fatty acid biosynthesis, initiation (M00082)
  Fatty acid biosynthesis, elongation (M00083)
  Pyruvate oxidation, pyruvate => acetyl-CoA (M00307)
  dTDP-L-Rha biosynthesis, Glc-1P => dTDP-L-Rha (M00793)
  Pyrimidine deoxyribonucleotide biosynthesis, UDP => dTTP (M00938)
  UDP-GlcNAc biosynthesis, prokaryotes, Fru-6P => UDP-GlcNAc (M00909)
  Thiamine salvage pathway, HMP/HET => TMP (M00899)
  UDP-MurNAc biosynthesis, Fru-6P => UDP-MurNAc (M00995)

## Related pathways
  Glycolysis / Gluconeogenesis; Citrate cycle (TCA cycle); Pentose phosphate pathway; Pentose and glucuronate interconversions; Fructose and mannose metabolism; Galactose metabolism; Ascorbate and aldarate metabolism; Fatty acid biosynthesis; Fatty acid degradation; Mycolic acid biosynthesis; Secondary bile acid biosynthesis; Ubiquinone and other terpenoid-quinone biosynthesis; Oxidative phosphorylation; Arginine biosynthesis; Purine metabolism; Pyrimidine metabolism; Alanine, aspartate and glutamate metabolism; Glycine, serine and threonine metabolism; Monobactam biosynthesis; Cysteine and methionine metabolism; Valine, leucine and isoleucine degradation; Valine, leucine and isoleucine biosynthesis; Lysine biosynthesis; Lysine degradation; Penicillin and cephalosporin biosynthesis; Arginine and proline metabolism; Carbapenem biosynthesis; Tyrosine metabolism; Chlorocyclohexane and chlorobenzene degradation; Benzoate degradation; Tryptophan metabolism; Phenylalanine, tyrosine and tryptophan biosynthesis; beta-Alanine metabolism; Taurine and hypotaurine metabolism; Selenocompound metabolism; Cyanoamino acid metabolism; D-Amino acid metabolism; Glutathione metabolism; Starch and sucrose metabolism; Other glycan degradation; Amino sugar and nucleotide sugar metabolism; Streptomycin biosynthesis; Polyketide sugar unit biosynthesis; Acarbose and validamycin biosynthesis; O-Antigen nucleotide sugar biosynthesis; O-Antigen repeat unit biosynthesis; Exopolysaccharide biosynthesis; Peptidoglycan biosynthesis; Teichoic acid biosynthesis; Glycerolipid metabolism; Inositol phosphate metabolism; Glycerophospholipid metabolism; Sphingolipid metabolism; Pyruvate metabolism; Xylene degradation; Chloroalkane and chloroalkene degradation; Naphthalene degradation; Aminobenzoate degradation; Glyoxylate and dicarboxylate metabolism; Propanoate metabolism; Styrene degradation; Butanoate metabolism; C5-Branched dibasic acid metabolism; One carbon pool by folate; Methane metabolism; Carbon fixation by Calvin cycle; Other carbon fixation pathways; Thiamine metabolism; Riboflavin metabolism; Vitamin B6 metabolism; Nicotinate and nicotinamide metabolism; Pantothenate and CoA biosynthesis; Biotin metabolism; Lipoic acid metabolism; Folate biosynthesis; Porphyrin metabolism; Terpenoid backbone biosynthesis; Nitrogen metabolism; Sulfur metabolism; Degradation of flavonoids; Biosynthesis of various plant secondary metabolites
